A KEGG organism pathway
Organism: Streptomyces atratus (Prokaryotes > Bacteria > Actinomycetota > Streptomyces)
The steps and any description are KEGG's general ones. This genome's genes are matched to them by orthology.
Only part of this genome's gene assignments is listed here.

## Reaction sequence 1
1) beta-D-Glucose 6-phosphate => D-Glucono-1,5-lactone 6-phosphate. beta-D-Glucose 6-phosphate + NADP+ <=> D-Glucono-1,5-lactone 6-phosphate + NADPH + H+ (R02736, EC 1.1.1.363, 1.1.1.49). Catalysed by glucose-6-phosphate 1-dehydrogenase: C5746_10525, C5746_37995. Alternatively: beta-D-Glucose 6-phosphate + NAD+ <=> D-Glucono-1,5-lactone 6-phosphate + NADH + H+ (R10907, EC 1.1.1.363). Catalysed by glucose-6-phosphate 1-dehydrogenase: C5746_10525, C5746_37995.
2) D-Glucono-1,5-lactone 6-phosphate => 6-Phospho-D-gluconate. D-Glucono-1,5-lactone 6-phosphate + H2O <=> 6-Phospho-D-gluconate (R02035, EC 3.1.1.31). Catalysed by 6-phosphogluconolactonase: pgl (C5746_10535); 6-phosphogluconolactonase: C5746_33440.
3) 6-Phospho-D-gluconate => D-Ribulose 5-phosphate. 6-Phospho-D-gluconate + NADP+ <=> D-Ribulose 5-phosphate + CO2 + NADPH + H+ (R01528, EC 1.1.1.44). Catalysed by 6-phosphogluconate dehydrogenase: gnd (C5746_20775), C5746_36740, gnd (C5746_38010). Alternatively: 6-Phospho-D-gluconate + NAD+ <=> D-Ribulose 5-phosphate + CO2 + NADH + H+ (R10221, EC 1.1.1.343). Catalysed by 6-phosphogluconate dehydrogenase: gnd, C5746_36740.
4) D-Ribulose 5-phosphate <=> D-Xylulose 5-phosphate (R01529, EC 5.1.3.1). Catalysed by ribulose-phosphate 3-epimerase: rpe (C5746_07790).
5) From the product of step 3: D-Ribulose 5-phosphate <=> D-Ribose 5-phosphate. D-Ribose 5-phosphate <=> D-Ribulose 5-phosphate (R01056, EC 5.3.1.6). Catalysed by ribose 5-phosphate isomerase B: C5746_14165.
6) D-Ribose 5-phosphate + D-Xylulose 5-phosphate <=> Sedoheptulose 7-phosphate + D-Glyceraldehyde 3-phosphate. Sedoheptulose 7-phosphate + D-Glyceraldehyde 3-phosphate <=> D-Ribose 5-phosphate + D-Xylulose 5-phosphate (R01641, EC 2.2.1.1). Catalysed by transketolase: C5746_05965, C5746_10515, C5746_36135, C5746_36140, C5746_37985.
7) Sedoheptulose 7-phosphate + D-Glyceraldehyde 3-phosphate <=> D-Erythrose 4-phosphate + D-Fructose 6-phosphate (R08575, EC 2.2.1.2). Catalysed by transaldolase: tal (C5746_10520), tal (C5746_37990).
8) D-Erythrose 4-phosphate + D-Xylulose 5-phosphate <=> D-Fructose 6-phosphate + D-Glyceraldehyde 3-phosphate. D-Fructose 6-phosphate + D-Glyceraldehyde 3-phosphate <=> D-Erythrose 4-phosphate + D-Xylulose 5-phosphate (R01067, EC 2.2.1.1). Catalysed by transketolase: C5746_05965, C5746_10515, C5746_36135, C5746_36140, C5746_37985.
9) D-Fructose 6-phosphate <=> alpha-D-Glucose 6-phosphate. alpha-D-Glucose 6-phosphate <=> D-Fructose 6-phosphate (R13199, EC 5.3.1.9). Catalysed by glucose-6-phosphate isomerase: C5746_10555, C5746_38005.
10) alpha-D-Glucose 6-phosphate <=> beta-D-Glucose 6-phosphate (R02739, EC 5.3.1.9). Catalysed by glucose-6-phosphate isomerase: C5746_10555, C5746_38005.

## Reaction sequence 2
1) alpha-D-Glucose => alpha-D-Glucose 6-phosphate. ATP + alpha-D-Glucose <=> ADP + alpha-D-Glucose 6-phosphate (R01786, EC 2.7.1.2). Catalysed by glucokinase: C5746_04740, C5746_05565, C5746_11655, C5746_22865, C5746_33710. Alternatively: Polyphosphate + alpha-D-Glucose <=> Polyphosphate + alpha-D-Glucose 6-phosphate (R02189, EC 2.7.1.63). Catalysed by polyphosphate glucokinase: C5746_26865.
2) alpha-D-Glucose 6-phosphate <=> D-Fructose 6-phosphate. Reaction R13199 (C5746_10555, C5746_38005), as in step 9 of reaction sequence 1.
3) D-Fructose 6-phosphate => D-Fructose 1,6-bisphosphate. ATP + D-Fructose 6-phosphate <=> ADP + D-Fructose 1,6-bisphosphate (R00756, EC 2.7.1.11). Catalysed by ATP-dependent phosphofructokinase / diphosphate-dependent phosphofructokinase: C5746_06245, C5746_11615, C5746_28705.
4) D-Fructose 1,6-bisphosphate <=> Glycerone phosphate + D-Glyceraldehyde 3-phosphate (R01068, EC 4.1.2.13). Catalysed by fructose-bisphosphate aldolase, class II: C5746_04750, C5746_19605, C5746_22850.
5) Glycerone phosphate <=> D-Glyceraldehyde 3-phosphate. D-Glyceraldehyde 3-phosphate <=> Glycerone phosphate (R01015, EC 5.3.1.1). Catalysed by triosephosphate isomerase (TIM): C5746_10570.
6) D-Glyceraldehyde 3-phosphate <=> 3-Phospho-D-glyceroyl phosphate. D-Glyceraldehyde 3-phosphate + Orthophosphate + NAD+ <=> 3-Phospho-D-glyceroyl phosphate + NADH + H+ (R01061, EC 1.2.1.12). Catalysed by glyceraldehyde 3-phosphate dehydrogenase (phosphorylating): gap (C5746_01440), C5746_04140, gap (C5746_10580).
7) 3-Phospho-D-glyceroyl phosphate <=> 3-Phospho-D-glycerate. ATP + 3-Phospho-D-glycerate <=> ADP + 3-Phospho-D-glyceroyl phosphate (R01512, EC 2.7.2.3). Catalysed by phosphoglycerate kinase: pgk (C5746_04670), pgk (C5746_10575).
8) 3-Phospho-D-glycerate <=> 2-Phospho-D-glycerate. 2-Phospho-D-glycerate <=> 3-Phospho-D-glycerate (R01518, EC 5.4.2.11). Catalysed by 2,3-bisphosphoglycerate-dependent phosphoglycerate mutase: C5746_22635.
9) 2-Phospho-D-glycerate <=> Phosphoenolpyruvate. 2-Phospho-D-glycerate <=> Phosphoenolpyruvate + H2O (R00658, EC 4.2.1.11). Catalysed by enolase 1/2/3: C5746_16905.
10) Phosphoenolpyruvate => Pyruvate. ATP + Pyruvate <=> ADP + Phosphoenolpyruvate (R00200, EC 2.7.1.40). Catalysed by pyruvate kinase: pyk (C5746_10940), pyk (C5746_28690).

## Reaction sequence 3
1) Acetyl-CoA + Oxaloacetate <=> Citrate. Citrate + CoA <=> Acetyl-CoA + H2O + Oxaloacetate (R00351, EC 2.3.3.1). Catalysed by citrate synthase: C5746_14765, C5746_23650, C5746_30950, C5746_30955.
2) Citrate => Isocitrate. Citrate <=> cis-Aconitate + H2O (R01325, EC 4.2.1.3). Catalysed by aconitate hydratase: acnA (C5746_32160). Then: Isocitrate <=> cis-Aconitate + H2O (R01900, EC 4.2.1.3). Catalysed by aconitate hydratase: acnA. Alternatively: Citrate <=> Isocitrate (R01324, EC 4.2.1.3). Catalysed by aconitate hydratase: acnA.
3) Isocitrate => 2-Oxoglutarate. Isocitrate + NADP+ <=> Oxalosuccinate + NADPH + H+ (R01899, EC 1.1.1.42). Catalysed by isocitrate dehydrogenase: C5746_03425. Then: Oxalosuccinate <=> 2-Oxoglutarate + CO2 (R00268, EC 1.1.1.42). Catalysed by isocitrate dehydrogenase: C5746_03425. Alternatively: Isocitrate + NADP+ <=> 2-Oxoglutarate + CO2 + NADPH + H+ (R00267, EC 1.1.1.42). Catalysed by isocitrate dehydrogenase: C5746_03425.
4) 2-Oxoglutarate + Enzyme N6-(lipoyl)lysine => [Dihydrolipoyllysine-residue succinyltransferase] S-succinyldihydrolipoyllysine. 2-Oxoglutarate + Thiamin diphosphate <=> 3-Carboxy-1-hydroxypropyl-ThPP + CO2 (R00621, EC 1.2.4.2). Catalysed by multifunctional 2-oxoglutarate metabolism enzyme: kgd (C5746_28020). Then: 3-Carboxy-1-hydroxypropyl-ThPP + Enzyme N6-(lipoyl)lysine <=> [Dihydrolipoyllysine-residue succinyltransferase] S-succinyldihydrolipoyllysine + Thiamin diphosphate (R03316, EC 1.2.4.2). Catalysed by multifunctional 2-oxoglutarate metabolism enzyme: kgd. Alternatively: 2-Oxoglutarate + Enzyme N6-(lipoyl)lysine <=> [Dihydrolipoyllysine-residue succinyltransferase] S-succinyldihydrolipoyllysine + CO2 (R01700, EC 1.2.4.2). Catalysed by multifunctional 2-oxoglutarate metabolism enzyme: kgd.
5) [Dihydrolipoyllysine-residue succinyltransferase] S-succinyldihydrolipoyllysine => Succinyl-CoA + Enzyme N6-(dihydrolipoyl)lysine. Succinyl-CoA + Enzyme N6-(dihydrolipoyl)lysine <=> CoA + [Dihydrolipoyllysine-residue succinyltransferase] S-succinyldihydrolipoyllysine (R02570, EC 2.3.1.61). Catalysed by multifunctional 2-oxoglutarate metabolism enzyme: kgd.
6) Enzyme N6-(dihydrolipoyl)lysine => Enzyme N6-(lipoyl)lysine. Enzyme N6-(dihydrolipoyl)lysine + NAD+ <=> Enzyme N6-(lipoyl)lysine + NADH + H+ (R07618, EC 1.8.1.4). Catalysed by dihydrolipoyl dehydrogenase: lpdA (C5746_11920).
- Alternative to steps 4-5: 2-Oxoglutarate <=> Succinyl-CoA. 2 Reduced ferredoxin + Succinyl-CoA + CO2 + 2 H+ <=> 2 Oxidized ferredoxin + 2-Oxoglutarate + CoA (R01197, EC 1.2.7.11, 1.2.7.3). Catalysed by 2-oxoglutarate/2-oxoacid ferredoxin oxidoreductase subunit alpha: C5746_24410; 2-oxoglutarate/2-oxoacid ferredoxin oxidoreductase subunit beta: C5746_24405.
7) Succinyl-CoA <=> Succinate. ATP + Succinate + CoA <=> ADP + Orthophosphate + Succinyl-CoA (R00405, EC 6.2.1.5). Catalysed by succinyl-CoA synthetase alpha subunit: C5746_25375; succinyl-CoA synthetase beta subunit: C5746_25370.
8) Succinate <=> Fumarate. Quinone + Succinate <=> Hydroquinone + Fumarate (R02164, EC 1.3.5.1). Catalysed by succinate dehydrogenase flavoprotein subunit: C5746_25545, C5746_36960; succinate dehydrogenase iron-sulfur subunit: C5746_25540, C5746_36965; succinate dehydrogenase cytochrome b subunit: sdhC (C5746_25555), C5746_36955; succinate dehydrogenase membrane anchor subunit: C5746_25550.
9) Fumarate <=> (S)-Malate. (S)-Malate <=> Fumarate + H2O (R01082, EC 4.2.1.2). Catalysed by fumarate hydratase, class I: C5746_26810; fumarate hydratase, class II: aspA (C5746_26785).
10) (S)-Malate <=> Oxaloacetate. (S)-Malate + NAD+ <=> Oxaloacetate + NADH + H+ (R00342, EC 1.1.1.37). Catalysed by malate dehydrogenase: C5746_25425.

## Reaction sequence 4
1) Glycine + Lipoylprotein <=> [Protein]-S8-aminomethyldihydrolipoyllysine + CO2 (R03425, EC 1.4.4.2). Catalysed by glycine cleavage system P protein (glycine dehydrogenase): C5746_07275; glycine cleavage system P protein (glycine dehydrogenase) subunit 1: C5746_06335; glycine cleavage system P protein (glycine dehydrogenase) subunit 2: C5746_06340.
2) [Protein]-S8-aminomethyldihydrolipoyllysine + Tetrahydrofolate <=> Dihydrolipoylprotein + 5,10-Methylenetetrahydrofolate + Ammonia (R04125, EC 2.1.2.10). Catalysed by glycine cleavage system T protein (aminomethyltransferase): gcvT (C5746_29025).
3) Dihydrolipoylprotein => Lipoylprotein. Dihydrolipoylprotein + NAD+ <=> Lipoylprotein + NADH + H+ (R03815, EC 1.8.1.4). Catalysed by dihydrolipoyl dehydrogenase: lpdA.
4) From the substrate of step 2: Glycine + Tetrahydrofolate => Ammonia + 5,10-Methylenetetrahydrofolate. Glycine + Tetrahydrofolate + NAD+ <=> 5,10-Methylenetetrahydrofolate + Ammonia + CO2 + NADH + H+ (R01221, EC 1.4.1.27). Catalysed by glycine cleavage system P protein (glycine dehydrogenase): C5746_07275; glycine cleavage system P protein (glycine dehydrogenase) subunit 1: C5746_06335; glycine cleavage system P protein (glycine dehydrogenase) subunit 2: C5746_06340; dihydrolipoyl dehydrogenase: lpdA; glycine cleavage system T protein (aminomethyltransferase): gcvT; glycine cleavage system H protein: gcvH (C5746_29020).

## Reaction sequence 5
1) 3-Phospho-D-glycerate => 3-Phosphonooxypyruvate. 3-Phospho-D-glycerate + NAD+ <=> 3-Phosphonooxypyruvate + NADH + H+ (R01513, EC 1.1.1.95). Catalysed by D-3-phosphoglycerate dehydrogenase / 2-oxoglutarate reductase: C5746_04680, C5746_14230, C5746_29295.
2) 3-Phosphonooxypyruvate => O-Phospho-L-serine. O-Phospho-L-serine + 2-Oxoglutarate <=> 3-Phosphonooxypyruvate + L-Glutamate (R04173, EC 2.6.1.52). Catalysed by phosphoserine aminotransferase: serC (C5746_23475).
3) O-Phospho-L-serine => L-Serine. O-Phospho-L-serine + H2O <=> L-Serine + Orthophosphate (R00582, EC 3.1.3.3). Catalysed by phosphoserine phosphatase: serB (C5746_09855).

## Reaction sequence 6
1) Propanoyl-CoA => (S)-Methylmalonyl-CoA. ATP + Propanoyl-CoA + HCO3- <=> ADP + Orthophosphate + (S)-Methylmalonyl-CoA (R01859, EC 6.4.1.3). Catalysed by acetyl-CoA/propionyl-CoA/long-chain acyl-CoA carboxylase, biotin carboxylase, biotin carboxyl carrier protein: C5746_25925; propionyl-CoA/long-chain acyl-CoA carboxylase carboxyl transferase subunit: C5746_25945; acyl-CoA carboxylase epsilon subunit: C5746_25940.
2) (S)-Methylmalonyl-CoA => (R)-Methylmalonyl-CoA. (R)-Methylmalonyl-CoA <=> (S)-Methylmalonyl-CoA (R02765, EC 5.1.99.1). Catalysed by methylmalonyl-CoA/ethylmalonyl-CoA epimerase: mce (C5746_28560).
3) (R)-Methylmalonyl-CoA <=> Succinyl-CoA (R00833, EC 5.4.99.2). Catalysed by methylmalonyl-CoA mutase: mutA (C5746_03370), C5746_03375; methylmalonyl-CoA mutase, N-terminal domain: C5746_25630.

## Reaction sequence 7
1) Acetyl-CoA <=> Acetyl phosphate. Acetyl-CoA + Orthophosphate <=> CoA + Acetyl phosphate (R00230, EC 2.3.1.8). Catalysed by phosphate acetyltransferase: C5746_28700.
2) Acetyl phosphate <=> Acetate. ATP + Acetate <=> ADP + Acetyl phosphate (R00315, EC 2.7.2.1). Catalysed by acetate kinase: C5746_28695.

## Reaction sequence 8 (genes listed for only part of it)
1) CO2 + D-Ribulose 1,5-bisphosphate => 3-Phospho-D-glycerate. Reaction R00024.
2) 3-Phospho-D-glycerate <=> 3-Phospho-D-glyceroyl phosphate. Reaction R01512 (pgk), as in step 7 of reaction sequence 2.
3) 3-Phospho-D-glyceroyl phosphate <=> D-Glyceraldehyde 3-phosphate. Reaction R01061 (gap, C5746_04140), as in step 6 of reaction sequence 2.
4) D-Glyceraldehyde 3-phosphate <=> Glycerone phosphate. Reaction R01015 (C5746_10570), as in step 5 of reaction sequence 2.
5) D-Glyceraldehyde 3-phosphate + Glycerone phosphate <=> D-Fructose 1,6-bisphosphate. Reaction R01068 (C5746_04750, C5746_19605, C5746_22850), as in step 4 of reaction sequence 2.
6) D-Fructose 1,6-bisphosphate => D-Fructose 6-phosphate. D-Fructose 1,6-bisphosphate + H2O <=> D-Fructose 6-phosphate + Orthophosphate (R00762, EC 3.1.3.11). Catalysed by fructose-1,6-bisphosphatase II: glpX (C5746_26825).
7) D-Fructose 6-phosphate + D-Glyceraldehyde 3-phosphate <=> D-Erythrose 4-phosphate + D-Xylulose 5-phosphate. Reaction R01067 (C5746_05965, C5746_10515, C5746_36135, C5746_36140, C5746_37985), as in step 8 of reaction sequence 1.
8) D-Erythrose 4-phosphate + Glycerone phosphate => Sedoheptulose 1,7-bisphosphate. Sedoheptulose 1,7-bisphosphate <=> Glycerone phosphate + D-Erythrose 4-phosphate (R01829, EC 4.1.2.13). Catalysed by fructose-bisphosphate aldolase, class II: C5746_04750, C5746_19605, C5746_22850.
9) From the product of step 7: D-Erythrose 4-phosphate + D-Fructose 6-phosphate <=> Sedoheptulose 7-phosphate + D-Glyceraldehyde 3-phosphate. Reaction R08575 (tal), as in step 7 of reaction sequence 1.
10) From the product of step 8: Sedoheptulose 1,7-bisphosphate => Sedoheptulose 7-phosphate. Reaction R01845.
11) Sedoheptulose 7-phosphate + D-Glyceraldehyde 3-phosphate <=> D-Ribose 5-phosphate + D-Xylulose 5-phosphate. Reaction R01641 (C5746_05965, C5746_10515, C5746_36135, C5746_36140, C5746_37985), as in step 6 of reaction sequence 1.
12) D-Ribose 5-phosphate <=> D-Ribulose 5-phosphate. Reaction R01056 (C5746_14165), as in step 5 of reaction sequence 1.
13) From the product of step 11: D-Xylulose 5-phosphate <=> D-Ribulose 5-phosphate. Reaction R01529 (rpe), as in step 4 of reaction sequence 1.
14) D-Ribulose 5-phosphate => D-Ribulose 1,5-bisphosphate. Reaction R01523.

## Reaction sequence 9 (genes listed for only part of it)
1) Acetyl-CoA <=> Pyruvate. 2 Reduced ferredoxin + Acetyl-CoA + CO2 + 2 H+ <=> 2 Oxidized ferredoxin + Pyruvate + CoA (R01196, EC 1.2.7.11). Catalysed by 2-oxoglutarate/2-oxoacid ferredoxin oxidoreductase subunit alpha: C5746_24410; 2-oxoglutarate/2-oxoacid ferredoxin oxidoreductase subunit beta: C5746_24405.
2) Pyruvate => Phosphoenolpyruvate. ATP + Pyruvate + Orthophosphate <=> AMP + Phosphoenolpyruvate + Diphosphate (R00206, EC 2.7.9.1). Catalysed by pyruvate, orthophosphate dikinase: C5746_05300, C5746_13565.
3) Phosphoenolpyruvate => Oxaloacetate. Orthophosphate + Oxaloacetate <=> H2O + Phosphoenolpyruvate + CO2 (R00345, EC 4.1.1.31). Catalysed by phosphoenolpyruvate carboxylase: C5746_17120.
4) Oxaloacetate <=> (S)-Malate. Reaction R00342 (C5746_25425), as in step 10 of reaction sequence 3.
5) (S)-Malate <=> Fumarate. Reaction R01082 (C5746_26810, aspA), as in step 9 of reaction sequence 3.
6) Fumarate <=> Succinate. Reaction R02164 (C5746_25545, C5746_36960, C5746_25540, C5746_36965, sdhC, C5746_36955, C5746_25550), as in step 8 of reaction sequence 3.
7) Succinate <=> Succinyl-CoA. Reaction R00405 (C5746_25375, C5746_25370), as in step 7 of reaction sequence 3.
8) Succinyl-CoA <=> 2-Oxoglutarate. Reaction R01197 (C5746_24410, C5746_24405), as in the alternative to steps 4-5 of reaction sequence 3.
9) 2-Oxoglutarate <=> Isocitrate. Reaction R00267 (C5746_03425), as in step 3 of reaction sequence 3.
10) Isocitrate => cis-Aconitate. Reaction R01900 (acnA), as in step 2 of reaction sequence 3.
11) cis-Aconitate => Citrate. Reaction R01325 (acnA), as in step 2 of reaction sequence 3.
12) Citrate => (3S)-Citryl-CoA. Reaction R01322.
13) (3S)-Citryl-CoA => Oxaloacetate + Acetyl-CoA. Reaction R00354.

## Reaction sequence 10 (genes listed for only part of it)
1) D-Gluconic acid => 2-Dehydro-3-deoxy-D-gluconate. Reaction R01538.
2) 2-Dehydro-3-deoxy-D-gluconate => 2-Dehydro-3-deoxy-6-phospho-D-gluconate. ATP + 2-Dehydro-3-deoxy-D-gluconate <=> ADP + 2-Dehydro-3-deoxy-6-phospho-D-gluconate (R01541, EC 2.7.1.45). Catalysed by 2-dehydro-3-deoxygluconokinase: C5746_26400.
3) 2-Dehydro-3-deoxy-6-phospho-D-gluconate <=> D-Glyceraldehyde 3-phosphate + Pyruvate (R05605, EC 4.1.2.14). Catalysed by 2-dehydro-3-deoxyphosphogluconate aldolase / (4S)-4-hydroxy-2-oxoglutarate aldolase: C5746_12570.
4) D-Glyceraldehyde 3-phosphate <=> 3-Phospho-D-glyceroyl phosphate. Reaction R01061 (gap, C5746_04140), as in step 6 of reaction sequence 2.
5) 3-Phospho-D-glyceroyl phosphate <=> 3-Phospho-D-glycerate. Reaction R01512 (pgk), as in step 7 of reaction sequence 2.

## Further reactions
- Acetyl-CoA => Malonyl-CoA. ATP + Acetyl-CoA + HCO3- <=> ADP + Orthophosphate + Malonyl-CoA (R00742, EC 6.4.1.2). Catalysed by acetyl-CoA/propionyl-CoA/long-chain acyl-CoA carboxylase, biotin carboxylase, biotin carboxyl carrier protein: C5746_25925.
- 3-Hydroxypropionyl-CoA => Propenoyl-CoA. 3-Hydroxypropionyl-CoA <=> Propenoyl-CoA + H2O (R03045, EC 4.2.1.17). Catalysed by 3-hydroxyacyl-CoA dehydrogenase / enoyl-CoA hydratase / 3-hydroxybutyryl-CoA epimerase: C5746_35665.
- Crotonoyl-CoA <=> (S)-3-Hydroxybutanoyl-CoA. (S)-3-Hydroxybutanoyl-CoA <=> Crotonoyl-CoA + H2O (R03026, EC 4.2.1.17). Catalysed by 3-hydroxyacyl-CoA dehydrogenase / enoyl-CoA hydratase / 3-hydroxybutyryl-CoA epimerase: C5746_35665.
- (S)-3-Hydroxybutanoyl-CoA <=> Acetoacetyl-CoA. (S)-3-Hydroxybutanoyl-CoA + NAD+ <=> Acetoacetyl-CoA + NADH + H+ (R01975, EC 1.1.1.35). Catalysed by 3-hydroxyacyl-CoA dehydrogenase / enoyl-CoA hydratase / 3-hydroxybutyryl-CoA epimerase: C5746_35665.
- Acetoacetyl-CoA <=> Acetyl-CoA. 2 Acetyl-CoA <=> CoA + Acetoacetyl-CoA (R00238, EC 2.3.1.9). Catalysed by acetyl-CoA C-acetyltransferase: C5746_02975, C5746_11050, C5746_12915, C5746_16840, C5746_28565, C5746_32945, C5746_35660.
- Crotonoyl-CoA => (2S)-Ethylmalonyl-CoA. (2S)-Ethylmalonyl-CoA + NADP+ <=> Crotonoyl-CoA + CO2 + NADPH + H+ (R09291, EC 1.3.1.85). Catalysed by crotonyl-CoA carboxylase/reductase: ccrA (C5746_38515).
- (2S)-Ethylmalonyl-CoA <=> (2R)-Ethylmalonyl-CoA (R09979, EC 5.1.99.1). Catalysed by methylmalonyl-CoA/ethylmalonyl-CoA epimerase: mce.
- (2R)-Ethylmalonyl-CoA <=> (2S)-Methylsuccinyl-CoA (R09292, EC 5.4.99.63). Catalysed by ethylmalonyl-CoA mutase: C5746_34335.
- Hydrogen peroxide => Oxygen. 2 Hydrogen peroxide <=> Oxygen + 2 H2O (R00009, EC 1.11.1.6). Catalysed by catalase: C5746_26770, C5746_27600, C5746_33425.
- Glycine => L-Serine. 5,10-Methylenetetrahydrofolate + Glycine + H2O <=> Tetrahydrofolate + L-Serine (R00945, EC 2.1.2.1). Catalysed by glycine hydroxymethyltransferase: C5746_28405, C5746_29015.
- (S)-Malate <=> Pyruvate. (S)-Malate + NAD+ <=> Pyruvate + CO2 + NADH + H+ (R00214, EC 1.1.1.38). Catalysed by malate dehydrogenase (oxaloacetate-decarboxylating): C5746_16140, C5746_27930.
- Acetate => Acetyl-CoA. ATP + Acetate + CoA <=> AMP + Diphosphate + Acetyl-CoA (R00235, EC 6.2.1.1). Catalysed by acetyl-CoA synthetase: acs (C5746_19200), C5746_33385.
- 10-Formyltetrahydrofolate => 5,10-Methenyltetrahydrofolate. 5,10-Methenyltetrahydrofolate + H2O <=> 10-Formyltetrahydrofolate + H+ (R01655, EC 3.5.4.9). Catalysed by methylenetetrahydrofolate dehydrogenase (NADP+) / methenyltetrahydrofolate cyclohydrolase: C5746_25410.
- 5,10-Methenyltetrahydrofolate => 5,10-Methylenetetrahydrofolate. 5,10-Methylenetetrahydrofolate + NADP+ <=> 5,10-Methenyltetrahydrofolate + NADPH (R01220, EC 1.5.1.5). Catalysed by methylenetetrahydrofolate dehydrogenase (NADP+) / methenyltetrahydrofolate cyclohydrolase: C5746_25410.
- 5,10-Methylenetetrahydrofolate => 5-Methyltetrahydrofolate. 5-Methyltetrahydrofolate + NAD+ <=> 5,10-Methylenetetrahydrofolate + NADH + H+ (R07168, EC 1.5.1.54). Catalysed by methylenetetrahydrofolate reductase (NADH): metF (C5746_11530).
- Propanoyl-CoA => Propenoyl-CoA. Propanoyl-CoA + Oxygen <=> Propenoyl-CoA + Hydrogen peroxide (R12356, EC 1.3.3.6). Catalysed by acyl-CoA oxidase: C5746_03685, C5746_15620.
- 3-Oxopropanoate => Acetyl-CoA. 3-Oxopropanoate + CoA + NAD+ <=> Acetyl-CoA + CO2 + NADH + H+ (R00705, EC 1.2.1.18, 1.2.1.27). Catalysed by malonate-semialdehyde dehydrogenase (acetylating) / methylmalonate-semialdehyde dehydrogenase: mmsA (C5746_14715).
- 3-Oxopropanoate => Acetyl-CoA. 3-Oxopropanoate + CoA + NADP+ <=> Acetyl-CoA + CO2 + NADPH + H+ (R00706, EC 1.2.1.18). Catalysed by malonate-semialdehyde dehydrogenase (acetylating) / methylmalonate-semialdehyde dehydrogenase: mmsA.
- O-Acetyl-L-serine + Hydrogen sulfide => L-Cysteine. O-Acetyl-L-serine + Hydrogen sulfide <=> L-Cysteine + Acetate (R00897, EC 2.5.1.47). Catalysed by cysteine synthase: C5746_05360.
- D-Ribose 5-phosphate <=> 5-Phospho-alpha-D-ribose 1-diphosphate. ATP + D-Ribose 5-phosphate <=> AMP + 5-Phospho-alpha-D-ribose 1-diphosphate (R01049, EC 2.7.6.1). Catalysed by ribose-phosphate pyrophosphokinase: C5746_17100.
- 2-Oxoglutarate <=> L-Glutamate. L-Glutamate + NADP+ + H2O <=> 2-Oxoglutarate + Ammonia + NADPH + H+ (R00248, EC 1.4.1.3). Catalysed by glutamate dehydrogenase (NAD(P)+): C5746_35990.
- L-Glutamate => L-threo-3-Methylaspartate. L-threo-3-Methylaspartate <=> L-Glutamate (R00262, EC 5.4.99.1). Catalysed by methylaspartate mutase sigma subunit: C5746_38280, C5746_40300; methylaspartate mutase epsilon subunit: C5746_38285, C5746_40305.
- (Z)-But-2-ene-1,2,3-tricarboxylate <=> (2S,3R)-3-Hydroxybutane-1,2,3-tricarboxylate. (2S,3R)-3-Hydroxybutane-1,2,3-tricarboxylate <=> (Z)-But-2-ene-1,2,3-tricarboxylate + H2O (R04425, EC 4.2.1.99). Catalysed by aconitate hydratase A / 2-methylisocitrate dehydratase: acnA.
- (S)-Malate <=> Acetyl-CoA + Glyoxylate. (S)-Malate + CoA <=> Acetyl-CoA + H2O + Glyoxylate (R00472, EC 2.3.3.9). Catalysed by malate synthase: C5746_33585.
- Pyruvate => Acetyl-CoA. Pyruvate + CoA + NAD+ <=> Acetyl-CoA + CO2 + NADH + H+ (R00209, EC 1.2.1.104). Catalysed by pyruvate dehydrogenase E1 component: aceE (C5746_11935), aceE (C5746_13185); dihydrolipoyl dehydrogenase: lpdA.
- Crotonoyl-CoA => Butanoyl-CoA. Butanoyl-CoA + NAD+ <=> Crotonoyl-CoA + NADH + H+ (R01171, EC 1.3.1.44). Catalysed by enoyl-[acyl-carrier protein] reductase / trans-2-enoyl-CoA reductase (NAD+): C5746_41970.
- Butanoyl-CoA => Crotonoyl-CoA. Butanoyl-CoA + FAD <=> FADH2 + Crotonoyl-CoA (R01175, EC 1.3.3.6). Catalysed by acyl-CoA oxidase: C5746_03685, C5746_15620.
- Crotonoyl-CoA => Butanoyl-CoA. Butanoyl-CoA + NADP+ <=> Crotonoyl-CoA + NADPH + H+ (R09738, EC 1.3.1.86). Catalysed by crotonyl-CoA reductase: ccrA (C5746_34340).
- (S)-3-Hydroxybutanoyl-CoA <=> Acetoacetyl-CoA. (S)-3-Hydroxybutanoyl-CoA + NADP+ <=> Acetoacetyl-CoA + NADPH + H+ (R01976, EC 1.1.1.157). Catalysed by 3-hydroxybutyryl-CoA dehydrogenase: C5746_08410, C5746_28495, C5746_32930, C5746_34355.
- 2-Oxoglutarate => Succinyl-CoA. 2-Oxoglutarate + CoA + NAD+ <=> Succinyl-CoA + CO2 + NADH + H+ (R08549, EC 1.2.1.105). Catalysed by dihydrolipoyl dehydrogenase: lpdA; multifunctional 2-oxoglutarate metabolism enzyme: kgd.
- alpha-D-Glucose 6-phosphate <=> beta-D-Fructose 6-phosphate (R02740, EC 5.3.1.9). Catalysed by glucose-6-phosphate isomerase: C5746_10555, C5746_38005.
- L-Serine => Ammonia + Pyruvate. L-Serine <=> Pyruvate + Ammonia (R00220, EC 4.3.1.17, 4.3.1.19). Catalysed by L-serine dehydratase: C5746_29010; threonine dehydratase: C5746_17430, C5746_26250.
- Formate => CO2. Formate + NAD+ <=> H+ + CO2 + NADH (R00519, EC 1.17.1.9). Catalysed by formate dehydrogenase subunit gamma: C5746_08980.
- D-Gluconic acid => 6-Phospho-D-gluconate. ATP + D-Gluconic acid <=> ADP + 6-Phospho-D-gluconate (R01737, EC 2.7.1.12). Catalysed by gluconokinase: C5746_08970.
- Formaldehyde => Formate. S-(Hydroxymethyl)glutathione + NAD+ <=> S-Formylglutathione + NADH + H+ (R06983, EC 1.1.1.284). Catalysed by S-(hydroxymethyl)glutathione dehydrogenase / alcohol dehydrogenase: C5746_09160, C5746_12605.
- Links beta-D-Glucose and D-Glucono-1,5-lactone. beta-D-Glucose + NAD+ <=> D-Glucono-1,5-lactone + NADH + H+ (R01520, EC 1.1.1.47). Catalysed by glucose 1-dehydrogenase: C5746_07555.
- D-Glucono-1,5-lactone => D-Gluconic acid. D-Glucono-1,5-lactone + H2O <=> D-Gluconic acid (R01519, EC 3.1.1.17). Catalysed by gluconolactonase: C5746_38055.
- Links beta-D-Glucose and D-Glucono-1,5-lactone. beta-D-Glucose + NADP+ <=> D-Glucono-1,5-lactone + NADPH + H+ (R01521, EC 1.1.1.47). Catalysed by glucose 1-dehydrogenase: C5746_07555.

This pathway is Carbon metabolism - Streptomyces atratus.
KEGG pathway sata01200
Class: Pathway map

Carbon metabolism is the most basic aspect of life. This map presents an overall view of central carbon metabolism, where the number of carbons is shown for each compound denoted by a circle, excluding a cofactor (CoA, CoM, THF, or THMPT) that is replaced by an asterisk. The map contains carbon utilization pathways of glycolysis (map00010), pentose phosphate pathway (map00030), and citrate cycle (map00020), and six known carbon fixation pathways (map00710 and map00720) as well as some pathways of methane metabolism (map00680). The six carbon fixation pathways are: (1) reductive pentose phosphate cycle (Calvin cycle) in plants and cyanobacteria that perform oxygenic photosynthesis, (2) reductive citrate cycle in photosynthetic green sulfur bacteria and some chemolithoautotrophs, (3) 3-hydroxypropionate bi-cycle in photosynthetic green nonsulfur bacteria, two variants of 4-hydroxybutyrate pathways in Crenarchaeota called (4) hydroxypropionate-hydroxybutyrate cycle and (5) dicarboxylate-hydroxybutyrate cycle, and (6) reductive acetyl-CoA pathway in methanogenic bacteria.

## Modules complete in this genome
- Serine biosynthesis, glycerate-3P => serine (M00020)
- Citrate cycle, first carbon oxidation, oxaloacetate => 2-oxoglutarate (M00010)
- Citrate cycle, second carbon oxidation, 2-oxoglutarate => oxaloacetate (M00011)
- Glycolysis, core module involving three-carbon compounds (M00002)
- Pentose phosphate pathway (Pentose phosphate cycle) (M00004)
- PRPP biosynthesis, ribose-5P => PRPP (M00005)
- Pentose phosphate pathway, oxidative phase, glucose-6P => ribulose-5P (M00006)
- Glycolysis (Embden-Meyerhof pathway), glucose => pyruvate (M00001)
- Pentose phosphate pathway, non-oxidative phase, fructose-6P => ribose-5P (M00007)
- Citrate cycle (TCA cycle, Krebs cycle) (M00009)
- Propanoyl-CoA metabolism, propanoyl-CoA => succinyl-CoA (M00741)
- Glycine cleavage system (M00621)
- Phosphate acetyltransferase-acetate kinase pathway, acetyl-CoA => acetate (M00579)
- CAM (Crassulacean acid metabolism), dark (M00168)
